# Vitamin B6 metabolism - Mycobacterium sp. MOTT36Y
KEGG pathway mmm00750
Organism: Mycobacterium sp. MOTT36Y (Prokaryotes > Bacteria > Actinomycetota > Mycobacterium)
Genes are placed on KEGG's reference pathway by orthology. The organism may not use every step.
Class: Metabolism > Metabolism of cofactors and vitamins

Reactions:
- 2-Oxo-3-hydroxy-4-phosphobutanoate <=> O-Phospho-4-hydroxy-L-threonine. O-Phospho-4-hydroxy-L-threonine + 2-Oxoglutarate <=> 2-Oxo-3-hydroxy-4-phosphobutanoate + L-Glutamate (R05085, EC 2.6.1.52). Catalysed by phosphoserine aminotransferase: W7S_04350.
- Pyridoxine phosphate => Pyridoxal phosphate. Pyridoxine phosphate + Oxygen <=> Hydrogen peroxide + Pyridoxal phosphate (R00278, EC 1.4.3.5). Catalysed by pyridoxamine 5'-phosphate oxidase: W7S_04375.
- D-Ribose 5-phosphate + D-Glyceraldehyde 3-phosphate + L-Glutamine => Pyridoxal phosphate. D-Ribose 5-phosphate + D-Glyceraldehyde 3-phosphate + L-Glutamine <=> Pyridoxal phosphate + L-Glutamate + 3 H2O + Orthophosphate (R10089, EC 4.3.3.6). Catalysed by pyridoxal 5'-phosphate synthase pdxS subunit: W7S_16635; pyridoxal 5'-phosphate synthase pdxT subunit: W7S_16625.
- O-Phospho-4-hydroxy-L-threonine => 4-Hydroxy-L-threonine. O-Phospho-4-hydroxy-L-threonine + H2O <=> 4-Hydroxy-L-threonine + Orthophosphate (R05086, EC 4.2.3.1). Catalysed by threonine synthase: W7S_06560.
- Pyridoxine <=> Pyridoxal. Pyridoxine + NADP+ <=> Pyridoxal + NADPH + H+ (R01708, EC 1.1.1.65). Catalysed by pyridoxine 4-dehydrogenase: W7S_16685, W7S_19355, W7S_22560.
- Pyridoxine <=> Pyridoxal. Pyridoxine + Oxygen <=> Pyridoxal + Hydrogen peroxide (R01711, EC 1.4.3.5). Catalysed by pyridoxamine 5'-phosphate oxidase: W7S_04375.
- Pyridoxamine phosphate => Pyridoxal phosphate. Pyridoxamine phosphate + H2O + Oxygen <=> Pyridoxal phosphate + Ammonia + Hydrogen peroxide (R00277, EC 1.4.3.5). Catalysed by pyridoxamine 5'-phosphate oxidase: W7S_04375.
- Pyridoxamine <=> Pyridoxal. Pyridoxamine + H2O + Oxygen <=> Pyridoxal + Ammonia + Hydrogen peroxide (R01710, EC 1.4.3.5). Catalysed by pyridoxamine 5'-phosphate oxidase: W7S_04375.

Modules complete in this genome:
- Pyridoxal phosphate biosynthesis, R5P + glyceraldehyde-3P + glutamine => pyridoxal-P (M00916)
